AGORA2 Escherichia coli KTE37: Drug metabolism (part 2 of 2)
Organism: Escherichia coli KTE37
181 reactions and 3 genes.

- M1 Glucuronide + H2O => D-glucuronate + Gemfibrozil M1 (4-Ring Hydroxylated Metabolite) + H+ in the cytosol. M1 Glucuronide beta-glucuronidase, encoded by 1169354.3.1735_56.peg or 1169354.3.1736_56.peg.
- glucuronide-thiomethyl-acetaminophen conjugate + H2O => D-glucuronate + thiomethyl-conjugate-acetaminophen in the cytosol. glucuronide-thiomethyl-acetaminophen conjugate beta-glucuronidase, encoded by 1169354.3.1735_56.peg or 1169354.3.1736_56.peg.
- ATP [cytosol] + H2O [cytosol] + potassium [periplasm] => ADP [cytosol] + H+ [periplasm] + potassium [cytosol] + phosphate [cytosol]. H+/K+ Gastric/Non-Gastric P-ATPase And ABC ATPase, periplasmatic (EC 3.6.3.10, 3.6.3.12), no gene assigned.
- H2O + Hesperetin 3,7-Diglucuronide => D-glucuronate + Hesperetin 7-O-Glucuronide (Aglycone Of Hesperidin) in the cytosol. Hesperetin 3 7-Diglucuronide beta-glucuronidase, encoded by 1169354.3.1735_56.peg or 1169354.3.1736_56.peg.
- H2O + Hesperetin 7-O-Glucuronide (Aglycone Of Hesperidin) => D-glucuronate + Hesperetin in the cytosol. Hesperetin 7-O-Glucuronide (Aglycone Of Hesperidin) beta-glucuronidase, encoded by 1169354.3.1735_56.peg or 1169354.3.1736_56.peg.
- H2O + Hesperetin 3,7-Diglucuronide => D-glucuronate + Hesperetin 3-O-Glucuronide (Aglycone Of Hesperidin) in the cytosol. Hesperetin 3 7-Diglucuronide beta-glucuronidase, encoded by 1169354.3.1735_56.peg or 1169354.3.1736_56.peg.
- H2O + Hesperetin 3-O-Glucuronide (Aglycone Of Hesperidin) => D-glucuronate + Hesperetin in the cytosol. Hesperetin 3-O-Glucuronide (Aglycone Of Hesperidin) beta-glucuronidase, encoded by 1169354.3.1735_56.peg or 1169354.3.1736_56.peg.
- H2O + Hesperetin 3-O-Glucuronide 7-Sulfate => D-glucuronate + H+ + Hesperetin 7-O-Sulfate in the cytosol. Hesperetin 3-O-Glucuronide 7-Sulfate beta-glucuronidase, encoded by 1169354.3.1735_56.peg or 1169354.3.1736_56.peg.
- H2O + Hesperetin 7-O-Glucuronide 3-Sulfate => D-glucuronate + H+ + Hesperetin 3-O-Sulfate in the cytosol. Hesperetin 7-O-Glucuronide 3-Sulfate beta-glucuronidase, encoded by 1169354.3.1735_56.peg or 1169354.3.1736_56.peg.
- H2O + ibuprofen acyl glucuronide => D-glucuronate + H+ + ibuprofen-S in the cytosol. ibuprofen acyl glucuronide beta-glucuronidase, encoded by 1169354.3.1735_56.peg or 1169354.3.1736_56.peg.
- H2O + Indomethacin Glucuronide => D-glucuronate + H+ + Indomethacin in the cytosol. Indomethacin Glucuronide beta-glucuronidase, encoded by 1169354.3.1735_56.peg or 1169354.3.1736_56.peg.
- H2O + Indanyl Glucuronide M1 => D-glucuronate + H+ + Indinavir in the cytosol. Indanyl Glucuronide M1 beta-glucuronidase, encoded by 1169354.3.1735_56.peg or 1169354.3.1736_56.peg.
- H2O + Isosorbide 5-Mononitrate 2-Beta-D-Glucuronide => D-glucuronate + Isosorbide 5-Mononitrate in the cytosol. Isosorbide 5-Mononitrate 2-Beta-D-Glucuronide beta-glucuronidase, encoded by 1169354.3.1735_56.peg or 1169354.3.1736_56.peg.
- H2O + Ketoprofen Glucuronide => D-glucuronate + H+ + Ketoprofen (2-(3-Benzoylphenyl)Propionic Acid) in the cytosol. Ketoprofen Glucuronide beta-glucuronidase, encoded by 1169354.3.1735_56.peg or 1169354.3.1736_56.peg.
- H2O + Losartan-N1-glucuronide => D-glucuronate + H+ + Losartan in the cytosol. Losartan-N1-glucuronide beta-glucuronidase, encoded by 1169354.3.1735_56.peg or 1169354.3.1736_56.peg.
- H2O + Losartan-M4 (glucuronide derivative) => D-glucuronate + H+ + Losartan-E3174/ losartan-M6 in the cytosol. Losartan-M4 (glucuronide derivative) beta-glucuronidase, encoded by 1169354.3.1735_56.peg or 1169354.3.1736_56.peg.
- H2O + Losartan-N2-glucuronide / Losartan-M7 => D-glucuronate + H+ + Losartan in the cytosol. Losartan-N2-glucuronide / Losartan-M7 beta-glucuronidase, encoded by 1169354.3.1735_56.peg or 1169354.3.1736_56.peg.
- H2O + Midazolam-Glucuronide => D-glucuronate + H+ + Midazolam in the cytosol. Midazolam-glucuronide beta-glucuronidase, encoded by 1169354.3.1735_56.peg or 1169354.3.1736_56.peg.
- H2O + Midazolam Glucuronide => D-glucuronate + Midazolam in the cytosol. Midazolam Glucuronide beta-glucuronidase, encoded by 1169354.3.1735_56.peg or 1169354.3.1736_56.peg.
- H2O + Misonidazole Glucuronide => D-glucuronate + Misonidazole in the cytosol. Misonidazole Glucuronide beta-glucuronidase, encoded by 1169354.3.1735_56.peg or 1169354.3.1736_56.peg.
- H2O + Morphine 3-Glucuronide => D-glucuronate + H+ + Morphine in the cytosol. Morphine 3-Glucuronide beta-glucuronidase, encoded by 1169354.3.1735_56.peg or 1169354.3.1736_56.peg.
- H2O + Morphine 6-Glucuronide => D-glucuronate + H+ + Morphine in the cytosol. Morphine 6-Glucuronide beta-glucuronidase, encoded by 1169354.3.1735_56.peg or 1169354.3.1736_56.peg.
- H2O + Metronidazole Beta-D-Glucuronide => D-glucuronate + Metronidazole in the cytosol. Metronidazole Beta-D-Glucuronide beta-glucuronidase, encoded by 1169354.3.1735_56.peg or 1169354.3.1736_56.peg.
- H2O + Nisoldipine (M5) Glucuronide => D-glucuronate + H+ + Nisoldipine (M5) in the cytosol. Nisoldipine (M5) Glucuronide beta-glucuronidase, encoded by 1169354.3.1735_56.peg or 1169354.3.1736_56.peg.
- H2O + H+ + Norverapamil Glucuronide => D-glucuronate + Norverapamil in the cytosol. Norverapamil Glucuronide beta-glucuronidase, encoded by 1169354.3.1735_56.peg or 1169354.3.1736_56.peg.
- Norverapamil [cytosol] => Norverapamil [periplasm]. beta-glucuronidase reaction product export Norverapamil, periplasmatic, no gene assigned.
- 3 H+ [periplasm] + 3 NADPH [cytosol] + Nitrazepam, Benzalin, Neozepam [periplasm] <=> 7-Amino Nitrozepam [periplasm] + 2 H2O [periplasm] + 3 NADP+ [cytosol]. Nitrazepam Microbiota nitroreduction, periplasmatic, no gene assigned.
- N-Hydroxylated Phenacetin Glucuronide + H2O => N-Hydroxylated Phenacetin + D-glucuronate in the cytosol. N-Hydroxylated Phenacetin Glucuronide beta-glucuronidase, encoded by 1169354.3.1735_56.peg or 1169354.3.1736_56.peg.
- H2O + O-Desmethylepigalantamine Glucuronide => D-glucuronate + O-Desmethylepigalantamine in the cytosol. O-Desmethylepigalantamine Glucuronide beta-glucuronidase, encoded by 1169354.3.1735_56.peg or 1169354.3.1736_56.peg.
- H2O + O-Desmethylgalantamine Glucuronide => D-glucuronate + O-Desmethylgalantamine in the cytosol. O-Desmethylgalantamine Glucuronide beta-glucuronidase, encoded by 1169354.3.1735_56.peg or 1169354.3.1736_56.peg.
- H2O + Etravarine Monohydroxylated Glucuronide (M7) => D-glucuronate + H+ + Etravarine Monohydroxylated (M1, M2, M3) in the cytosol. Etravarine Monohydroxylated Glucuronide (M7) beta-glucuronidase, encoded by 1169354.3.1735_56.peg or 1169354.3.1736_56.peg.
- H2O + Phenobarbital O-Glucuronide => D-glucuronate + P-Hydroxyphenobarbital in the cytosol. Phenobarbital O-Glucuronide beta-glucuronidase, encoded by 1169354.3.1735_56.peg or 1169354.3.1736_56.peg.
- H2O + 3-(3-Hydroxyphenyl)Propionate Glucuronide => D-glucuronate + p-hydroxyphenylpropionic acid in the cytosol. 3-(3-Hydroxyphenyl)Propionate Glucuronide beta-glucuronidase, encoded by 1169354.3.1735_56.peg or 1169354.3.1736_56.peg.
- H2O + Phenacetin Glucuronide => N-Hydroxylated Phenacetin + D-glucuronate in the cytosol. Phenacetin Glucuronide beta-glucuronidase, encoded by 1169354.3.1735_56.peg or 1169354.3.1736_56.peg.
- H2O + Probenecid Acyl Beta-D-Glucuronide => D-glucuronate + H+ + Probenecid in the cytosol. Probenecid Acyl Beta-D-Glucuronide beta-glucuronidase, encoded by 1169354.3.1735_56.peg or 1169354.3.1736_56.peg.
- H2O + Prontosil Glucuronide => D-glucuronate + Prontosil in the cytosol. Prontosil Glucuronide beta-glucuronidase, encoded by 1169354.3.1735_56.peg or 1169354.3.1736_56.peg.
- H2O + Propranolol Glucuronide => D-glucuronate + Propranolol in the cytosol. Propranolol Glucuronide beta-glucuronidase, encoded by 1169354.3.1735_56.peg or 1169354.3.1736_56.peg.
- H2O + Paroxetine Mii Glucuronide => D-glucuronate + H+ + Paroxetine Mii in the cytosol. Paroxetine Mii Glucuronide beta-glucuronidase, encoded by 1169354.3.1735_56.peg or 1169354.3.1736_56.peg.
- H2O + Paroxetine Mi Glucuronide => D-glucuronate + H+ + Paroxetine Mi in the cytosol. Paroxetine Mi Glucuronide beta-glucuronidase, encoded by 1169354.3.1735_56.peg or 1169354.3.1736_56.peg.
- 2 H2O + pitavastatin-glucuronide => 2 D-glucuronate + 2 H+ + pitavastatin in the cytosol. pitavastatin-glucuronide beta-glucuronidase, encoded by 1169354.3.1735_56.peg or 1169354.3.1736_56.peg.
- H2O + pravastatin glucuronide => D-glucuronate + pravastatin in the cytosol. pravastatin glucuronide beta-glucuronidase, encoded by 1169354.3.1735_56.peg or 1169354.3.1736_56.peg.
- H2O + Lactam N-Glucuronide Of R406 => D-glucuronate + H+ + R406 in the cytosol. Lactam N-Glucuronide Of R406 beta-glucuronidase, encoded by 1169354.3.1735_56.peg or 1169354.3.1736_56.peg.
- H2O + Glucuronide R529 => D-glucuronate + H+ + R529 in the cytosol. Glucuronide R529 beta-glucuronidase, encoded by 1169354.3.1735_56.peg or 1169354.3.1736_56.peg.
- H2O + regorafenib-N-ß-glucuronide => D-glucuronate + H+ + Regorafenib in the cytosol. Regorafenib-glucuronide beta-glucuronidase, encoded by 1169354.3.1735_56.peg or 1169354.3.1736_56.peg.
- H2O + Repaglinide Acyl-Beta-D-Glucuronide => D-glucuronate + H+ + Repaglinide in the cytosol. Repaglinide Acyl-Beta-D-Glucuronide beta-glucuronidase, encoded by 1169354.3.1735_56.peg or 1169354.3.1736_56.peg.
- H2O + SKF 104557 Carbamyl Glucuronide => CO2 + D-glucuronate + H+ + SKF 104557 (N-Despropyl Ropinirole) in the cytosol. SKF 104557 Carbamyl Glucuronide beta-glucuronidase, encoded by 1169354.3.1735_56.peg or 1169354.3.1736_56.peg.
- H2O + SKF 96990 Glucuronide => D-glucuronate + SKF 96990 in the cytosol. SKF 96990 Glucuronide beta-glucuronidase, encoded by 1169354.3.1735_56.peg or 1169354.3.1736_56.peg.
- H2O + SKF 89124 Glucuronide => D-glucuronate + Hydroxy Ropinirole in the cytosol. SKF 89124 Glucuronide beta-glucuronidase, encoded by 1169354.3.1735_56.peg or 1169354.3.1736_56.peg.
- 2 H2O + rosuvastatin-glucuronide => 2 D-glucuronate + 2 H+ + rosuvastatin in the cytosol. rosuvastatin-glucuronide beta-glucuronidase, encoded by 1169354.3.1735_56.peg or 1169354.3.1736_56.peg.
- R-6-Hydroxywarfarin Glucuronate + H2O => R-6-Hydroxywarfarin + D-glucuronate + 2 H+ in the cytosol. R-6-Hydroxywarfarin Glucuronate beta-glucuronidase, encoded by 1169354.3.1735_56.peg or 1169354.3.1736_56.peg.
- R-7-Hydroxy Warfarin Glucuronate + H2O => R-7-Hydroxywarfarin + D-glucuronate + 2 H+ in the cytosol. R-7-Hydroxy Warfarin Glucuronate beta-glucuronidase, encoded by 1169354.3.1735_56.peg or 1169354.3.1736_56.peg.
- R-8-Hydroxywarfarin Glucuronate + H2O => R-8-Hydroxywarfarin + D-glucuronate + 2 H+ in the cytosol. R-8-Hydroxywarfarin Glucuronate beta-glucuronidase, encoded by 1169354.3.1735_56.peg or 1169354.3.1736_56.peg.
- H2O + SCH 488128 => Ezetimibe + D-glucuronate in the cytosol. SCH 488128 beta-glucuronidase, encoded by 1169354.3.1735_56.peg or 1169354.3.1736_56.peg.
- H2O + SCH 57871 Glucuronide => D-glucuronate + SCH 57871 in the cytosol. SCH 57871 Glucuronide beta-glucuronidase, encoded by 1169354.3.1735_56.peg or 1169354.3.1736_56.peg.
- 2-Demethylmenaquinol 8 [cytosol] + selenate [periplasm] => 2-Demethylmenaquinone 8 [cytosol] + H2O [periplasm] + selenite [periplasm]. Selenate reductase (2-demethylmenaquinone), periplasmatic, no gene assigned.
- Menaquinol 8 [cytosol] + selenate [periplasm] => H2O [periplasm] + Menaquinone 8 [cytosol] + selenite [periplasm]. Selenate reductase (Menaquinol), periplasmatic, no gene assigned.
- H2O + Nw 1689 Acyl Glucuronide => D-glucuronate + H+ + Nw 1689 (N-Dealkylated Safinamide) in the cytosol. Nw 1689 Acyl Glucuronide beta-glucuronidase, encoded by 1169354.3.1735_56.peg or 1169354.3.1736_56.peg.
- H2O + Sulfathiazole Glucuronide => D-glucuronate + Sulfathiazole in the cytosol. Sulfathiazole Glucuronide beta-glucuronidase, encoded by 1169354.3.1735_56.peg or 1169354.3.1736_56.peg.
- H2O + simvastatin-acyl-glucuronide => D-glucuronate + H+ + simvastatin dihydroxy acid form in the cytosol. simvastatin-acyl-glucuronide beta-glucuronidase, encoded by 1169354.3.1735_56.peg or 1169354.3.1736_56.peg.
- H2O + 2-Sulfamoylacetylphenol Glucuronide => D-glucuronate + H+ + 2-Sulfamoylacetylphenol in the cytosol. 2-Sulfamoylacetylphenol Glucuronide beta-glucuronidase, encoded by 1169354.3.1735_56.peg or 1169354.3.1736_56.peg.
- H2O + SN38 glucuronide => D-glucuronate + H+ + SN-38 in the cytosol. SN38 glucuronide beta-glucuronidase, encoded by 1169354.3.1735_56.peg or 1169354.3.1736_56.peg.
- H2O + Sulfinpyrazone Glucuronide => D-glucuronate + Sulfinpyrazone in the cytosol. Sulfinpyrazone Glucuronide beta-glucuronidase, encoded by 1169354.3.1735_56.peg or 1169354.3.1736_56.peg.
- H2O + Sulfinpyrazone Sulfone Glucuronide => D-glucuronate + Sulfinpyrazone Sulfone in the cytosol. Sulfinpyrazone Sulfone Glucuronide beta-glucuronidase, encoded by 1169354.3.1735_56.peg or 1169354.3.1736_56.peg.
- H2O + Sitagliptin M3 (Ether Glucuronide Conjugate Of A Hydroxylated Derivative) => D-glucuronate + Sitagliptin in the cytosol. Sitagliptin M3 (Ether Glucuronide Conjugate Of A Hydroxylated Derivative) beta-glucuronidase, encoded by 1169354.3.1735_56.peg or 1169354.3.1736_56.peg.
- H2O + H+ + Sitagliptin M4 (N-Carbomyl Glucuronide Conjugate) => CO2 + D-glucuronate + Sitagliptin in the cytosol. Sitagliptin M4 (N-Carbomyl Glucuronide Conjugate) beta-glucuronidase, encoded by 1169354.3.1735_56.peg or 1169354.3.1736_56.peg.
- S-4-Hydroxywarfarin Glucuronate + H2O => S-4-Hydroxywarfarin + D-glucuronate + 2 H+ in the cytosol. S-4-Hydroxywarfarin Glucuronate beta-glucuronidase, encoded by 1169354.3.1735_56.peg or 1169354.3.1736_56.peg.
- S-6-Hydroxywarfarin Glucuronate + H2O => S-6-Hydroxywarfarin + D-glucuronate + 2 H+ in the cytosol. S-6-Hydroxywarfarin Glucuronate beta-glucuronidase, encoded by 1169354.3.1735_56.peg or 1169354.3.1736_56.peg.
- H2O + N-(2-Methyl-3-Chlorophenyl)-Anthranilic Acid => D-glucuronate + H+ + Tolfenamic Acid in the cytosol. N-(2-Methyl-3-Chlorophenyl)-Anthranilic Acid beta-glucuronidase, encoded by 1169354.3.1735_56.peg or 1169354.3.1736_56.peg.
- H2O + Troglitazone Glucuronide => D-glucuronate + Troglitazone in the cytosol. Troglitazone Glucuronide beta-glucuronidase, encoded by 1169354.3.1735_56.peg or 1169354.3.1736_56.peg.
- 2 H+ [periplasm] + NADH [cytosol] + NADP+ [cytosol] => 2 H+ [cytosol] + NAD+ [cytosol] + NADPH [cytosol]. NAD(P) transhydrogenase, periplasmatic (EC 1.6.1.1), no gene assigned.
- H2O + N-(2-Hydroxymethyl-3-Chlorophenyl)-Anthranilic Acid => D-glucuronate + H+ + Tolfenamic Acid 2 in the cytosol. N-(2-Hydroxymethyl-3-Chlorophenyl)-Anthranilic Acid beta-glucuronidase, encoded by 1169354.3.1735_56.peg or 1169354.3.1736_56.peg.
- H2O + N-(2-Hydroxymethyl-3-Chloro-4-Hydroxyphenyl)-Anthranilic Acid => D-glucuronate + H+ + Tolfenamic Acid 2A in the cytosol. N-(2-Hydroxymethyl-3-Chloro-4-Hydroxyphenyl)-Anthranilic Acid beta-glucuronidase, encoded by 1169354.3.1735_56.peg or 1169354.3.1736_56.peg.
- H2O + N-(2-Formyl-3-Chlorophenyl) Anthranilic Acid => D-glucuronate + H+ + Tolfenamic Acid 3 in the cytosol. N-(2-Formyl-3-Chlorophenyl) Anthranilic Acid beta-glucuronidase, encoded by 1169354.3.1735_56.peg or 1169354.3.1736_56.peg.
- H2O + Tolfenamic Acid M4A => D-glucuronate + H+ + Tolfenamic Acid 1A in the cytosol. Tolfenamic Acid M4A beta-glucuronidase, encoded by 1169354.3.1735_56.peg or 1169354.3.1736_56.peg.
- H2O + N-(2-Methyl-3- Chloro-4-Hydroxyphenyl)-Anthranilic Acid => D-glucuronate + H+ + Tolfenamic Acid 1A in the cytosol. N-(2-Methyl-3- Chloro-4-Hydroxyphenyl)-Anthranilic Acid beta-glucuronidase, encoded by 1169354.3.1735_56.peg or 1169354.3.1736_56.peg.
- H2O + Tolfenamic Acid M5A => D-glucuronate + Tolfenamic Acid 1B in the cytosol. Tolfenamic Acid M5A beta-glucuronidase, encoded by 1169354.3.1735_56.peg or 1169354.3.1736_56.peg.
- H2O + Tolfenamic Acid M5B => D-glucuronate + N-(2-Methyl-3-Chloro-5-Hydroxyphenyl)-Anthranilic Acid in the cytosol. Tolfenamic Acid M5B beta-glucuronidase, encoded by 1169354.3.1735_56.peg or 1169354.3.1736_56.peg.
- H2O + N-(2-Methyl-3-Chloro-5-Hydroxyphenyl)-Anthranilic Acid => D-glucuronate + H+ + Tolfenamic Acid 1B in the cytosol. N-(2-Methyl-3-Chloro-5-Hydroxyphenyl)-Anthranilic Acid beta-glucuronidase, encoded by 1169354.3.1735_56.peg or 1169354.3.1736_56.peg.
- H2O + N-(2-Carboxy-3-Chlorophenyl)-Anthranilic Acid => D-glucuronate + H+ + Tolfenamic Acid 4 in the cytosol. N-(2-Carboxy-3-Chlorophenyl)-Anthranilic Acid beta-glucuronidase, encoded by 1169354.3.1735_56.peg or 1169354.3.1736_56.peg.
- H2O + N-(2-Methyl-3-Chloro-4-Metoxyphenyl)-Anthranilic Acid => D-glucuronate + H+ + Tolfenamic Acid 1X in the cytosol. N-(2-Methyl-3-Chloro-4-Metoxyphenyl)-Anthranilic Acid beta-glucuronidase, encoded by 1169354.3.1735_56.peg or 1169354.3.1736_56.peg.
- H2O + Telmisartan Glucuronide => D-glucuronate + H+ + Telmisartan in the cytosol. Telmisartan Glucuronide beta-glucuronidase, encoded by 1169354.3.1735_56.peg or 1169354.3.1736_56.peg.
- H2O + Tolcapone N-Acetyl Amino Glucuronide => D-glucuronate + Tolcapone N-Acetyl Amino Metabolite in the cytosol. Tolcapone N-Acetyl Amino Glucuronide beta-glucuronidase, encoded by 1169354.3.1735_56.peg or 1169354.3.1736_56.peg.
- H2O + Tolcapone Amine Glucuronide => D-glucuronate + Tolcapone Amine Derivative in the cytosol. Tolcapone Amine Glucuronide beta-glucuronidase, encoded by 1169354.3.1735_56.peg or 1169354.3.1736_56.peg.
- H2O + Tolcapone 3-Beta-D-Glucuronide => D-glucuronate + Tolcapone in the cytosol. Tolcapone 3-Beta-D-Glucuronide beta-glucuronidase, encoded by 1169354.3.1735_56.peg or 1169354.3.1736_56.peg.
- H2O + Tempol 1-O-Glucuronide And 4-O-Glucoside => D-glucuronate + H+ + Tempol 4-O-Glucoside in the cytosol. Tempol 1-O-Glucuronide And 4-O-Glucoside beta-glucuronidase, encoded by 1169354.3.1735_56.peg or 1169354.3.1736_56.peg.
- H2O + Tempol 4-O-Glucuronide => D-glucuronate + H+ + Tempol Hydroxylamine in the cytosol. Tempol 4-O-Glucuronide beta-glucuronidase, encoded by 1169354.3.1735_56.peg or 1169354.3.1736_56.peg.
- H2O + thiomethyl-sulphoxide-acetaminophen-glucuronide => D-glucuronate + thiomethyl-sulphoxide-conjugate-acetaminophen in the cytosol. thiomethyl-sulphoxide-acetaminophen-glucuronide beta-glucuronidase, encoded by 1169354.3.1735_56.peg or 1169354.3.1736_56.peg.
- 2 S-Adenosyl-L-homocysteine + Eltrombopag M3 (Glucuronide Conjugate) + 4 H+ + 2 NADH => 2 S-Adenosyl-L-methionine + D-glucuronate + 2 NAD+ + Sb-611855 (Intermediate Of M3) in the cytosol. Eltrombopag M3 (Glucuronide Conjugate) beta-glucuronidase, encoded by 1169354.3.1735_56.peg or 1169354.3.1736_56.peg.
- S-Adenosyl-L-methionine + glucuronide-conjugate of 3-methoxy-acetaminophen + H2O => 3-methoxy-acetaminophen + S-Adenosyl-L-homocysteine + D-glucuronate + H+ in the cytosol. glucuronide-conjugate of 3-methoxy-acetaminophen beta-glucuronidase, encoded by 1169354.3.1735_56.peg or 1169354.3.1736_56.peg.